Lipopolysaccharide Biosynthesis / Recycling in Mannheimia haemolytica M42548
Subsystem of KBase model GCF_000376645.1, a genome-scale metabolic model of Mannheimia haemolytica M42548. It holds 10 reactions.
The model file names no subsystems; reactions are grouped by the subsystem or pathway that their identifiers have in BiGG, VMH, KEGG or MetaCyc, so a group may be only a fragment of its pathway.

reaction | equation | compartment | EC | gene rule | PMID
LPS heptose kinase I (LPS core synthesis) | ATP + heptosyl-heptosyl-kdo2-lipidA => ADP + 4 H+ + phospho-heptosyl-heptosyl-kdo2-lipidA | cytosol | - | - | -
heptosyltransferase III (LPS core synthesis) | ADP-L-glycero-D-manno-heptose + phospho-heptosyl-heptosyl-kdo2-lipidA => ADP + heptosyl-phospho-heptosyl-heptosyl-kdo2-lipidA | cytosol | - | - | -
LPS heptose kinase II (LPS core synthesis) | ATP + heptosyl-phospho-heptosyl-heptosyl-kdo2-lipidA => ADP + H+ + phospho-heptosyl-phospho-heptosyl-heptosyl-kdo2-lipidA | cytosol | - | - | -
3-deoxy-D-manno-octulosonic acid transferase III (LPS core biosynthesis) | CMP-KDO + phospho-heptosyl-phospho-heptosyl-heptosyl-kdo2-lipidA => CMP + H+ + kdo-phospho-heptosyl-phospho-heptosyl-heptosyl-kdo2-lipidA | cytosol | - | - | -
rhamnosyltransferase I (LPS core biosynthesis) | 4 H+ + dTDP-rhamnose + kdo-phospho-heptosyl-phospho-heptosyl-heptosyl-kdo2-lipidA => dTDP + inner core oligosaccharide lipid A | cytosol | - | - | -
glucosyltransferase I (LPS core synthesis) | UDP-glucose + inner core oligosaccharide lipid A => UDP + 4 H+ + glucosyl-inner core oligosaccharide lipid A | cytosol | - | - | -
galactosyltransferase I (LPS core synthesis) | UDP-glucose + glucosyl-inner core oligosaccharide lipid A => UDP + galactosyl-glucosyl-inner core oligosaccharide lipid A | cytosol | - | - | -
glucosyltransferase II (LPS core synthesis) | UDP-glucose + galactosyl-glucosyl-inner core oligosaccharide lipid A => UDP + glucosyl-galactosyl-glucosyl-inner core oligosaccharide lipid A | cytosol | - | - | -
glucosyltransferase III (LPS core synthesis) | UDP-glucose + glucosyl-galactosyl-glucosyl-inner core oligosaccharide lipid A => UDP + glucosyl-glucosyl-galactosyl-glucosyl-inner core oligosaccharide lipid A | cytosol | - | - | -
heptosyltransferase IV (LPS core synthesis) | ADP-L-glycero-D-manno-heptose + glucosyl-glucosyl-galactosyl-glucosyl-inner core oligosaccharide lipid A => ADP + core oligosaccharide lipid A | cytosol | - | - | -